Metabolic pathways - Candidatus Lucifugimonas marina (part 1 of 3)
KEGG pathway lmaj01100
Organism: Candidatus Lucifugimonas marina (Prokaryotes > Bacteria > Chloroflexota > Lucifugimonas)
Projected from a reference pathway through KEGG orthologs, so not all of it need apply to this organism.
Only part of this genome's gene assignments is listed here.
Class: Pathway map

Valine/isoleucine biosynthesis, pyruvate => valine / 2-oxobutanoate => isoleucine (module M00019, complete in this genome):
Step 1: Pyruvate <=> (S)-2-Acetolactate. (S)-2-Acetolactate + CO2 <=> 2 Pyruvate (R00226, EC 2.2.1.6). Catalysed by acetolactate synthase I/III small subunit: ilvN (GKN94_10855).
Step 2: (S)-2-Acetolactate <=> 3-Hydroxy-3-methyl-2-oxobutanoic acid (R05071, EC 1.1.1.86). Catalysed by ketol-acid reductoisomerase: ilvC (GKN94_10850).
Step 3: 3-Hydroxy-3-methyl-2-oxobutanoic acid => (R)-2,3-Dihydroxy-3-methylbutanoate. (R)-2,3-Dihydroxy-3-methylbutanoate + NADP+ <=> 3-Hydroxy-3-methyl-2-oxobutanoic acid + NADPH + H+ (R04440, EC 1.1.1.86). Catalysed by ketol-acid reductoisomerase: ilvC.
* Alternative to steps 2-3: (S)-2-Acetolactate => (R)-2,3-Dihydroxy-3-methylbutanoate. (R)-2,3-Dihydroxy-3-methylbutanoate + NADP+ <=> (S)-2-Acetolactate + NADPH + H+ (R04439, EC 1.1.1.86). Catalysed by ketol-acid reductoisomerase: ilvC.
Step 4: (R)-2,3-Dihydroxy-3-methylbutanoate <=> 3-Methyl-2-oxobutanoic acid. (R)-2,3-Dihydroxy-3-methylbutanoate <=> 3-Methyl-2-oxobutanoic acid + H2O (R04441, EC 4.2.1.9). Catalysed by dihydroxy-acid dehydratase: ilvD (GKN94_03545).
Step 5: 3-Methyl-2-oxobutanoic acid <=> L-Valine. Reaction R01214.
Step 6: New starting compound: 2-Oxobutanoate <=> (S)-2-Aceto-2-hydroxybutanoate. Pyruvate + 2-Oxobutanoate <=> (S)-2-Aceto-2-hydroxybutanoate + CO2 (R08648, EC 2.2.1.6). Catalysed by acetolactate synthase I/III small subunit: ilvN.
Step 7: (S)-2-Aceto-2-hydroxybutanoate <=> (R)-3-Hydroxy-3-methyl-2-oxopentanoate (R05069, EC 1.1.1.86). Catalysed by ketol-acid reductoisomerase: ilvC.
Step 8: (R)-3-Hydroxy-3-methyl-2-oxopentanoate => (R)-2,3-Dihydroxy-3-methylpentanoate. (R)-2,3-Dihydroxy-3-methylpentanoate + NADP+ <=> (R)-3-Hydroxy-3-methyl-2-oxopentanoate + NADPH + H+ (R05068, EC 1.1.1.86). Catalysed by ketol-acid reductoisomerase: ilvC.
Step 9: (R)-2,3-Dihydroxy-3-methylpentanoate <=> (S)-3-Methyl-2-oxopentanoic acid. (R)-2,3-Dihydroxy-3-methylpentanoate <=> (S)-3-Methyl-2-oxopentanoic acid + H2O (R05070, EC 4.2.1.9). Catalysed by dihydroxy-acid dehydratase: ilvD.
Step 10: (S)-3-Methyl-2-oxopentanoic acid <=> L-Isoleucine. Reaction R02199.

Histidine biosynthesis, PRPP => histidine (module M00026, complete in this genome):
Step 1: 5-Phospho-alpha-D-ribose 1-diphosphate <=> 1-(5-Phospho-D-ribosyl)-ATP. 1-(5-Phospho-D-ribosyl)-ATP + Diphosphate <=> ATP + 5-Phospho-alpha-D-ribose 1-diphosphate (R01071, EC 2.4.2.17). Catalysed by ATP phosphoribosyltransferase: hisG (GKN94_06660).
Step 2: 1-(5-Phospho-D-ribosyl)-ATP <=> Phosphoribosyl-AMP. Reaction R04035.
Step 3: Phosphoribosyl-AMP <=> 5-(5-Phospho-D-ribosylaminoformimino)-1-(5-phosphoribosyl)-imidazole-4-carboxamide. Reaction R04037.
Step 4: 5-(5-Phospho-D-ribosylaminoformimino)-1-(5-phosphoribosyl)-imidazole-4-carboxamide <=> N-(5'-Phospho-D-1'-ribulosylformimino)-5-amino-1-(5''-phospho-D-ribosyl)-4-imidazolecarboxamide (R04640, EC 5.3.1.16). Catalysed by phosphoribosylformimino-5-aminoimidazole carboxamide ribotide isomerase: hisA (GKN94_10660).
Step 5: N-(5'-Phospho-D-1'-ribulosylformimino)-5-amino-1-(5''-phospho-D-ribosyl)-4-imidazolecarboxamide <=> D-erythro-1-(Imidazol-4-yl)glycerol 3-phosphate. N-(5'-Phospho-D-1'-ribulosylformimino)-5-amino-1-(5''-phospho-D-ribosyl)-4-imidazolecarboxamide + L-Glutamine <=> D-erythro-1-(Imidazol-4-yl)glycerol 3-phosphate + 1-(5'-Phosphoribosyl)-5-amino-4-imidazolecarboxamide + L-Glutamate (R04558, EC 4.3.2.10). Catalysed by imidazole glycerol-phosphate synthase subunit HisF: hisF (GKN94_10670); imidazole glycerol-phosphate synthase subunit HisH: hisH (GKN94_10655).
Step 6: D-erythro-1-(Imidazol-4-yl)glycerol 3-phosphate <=> 3-(Imidazol-4-yl)-2-oxopropyl phosphate. D-erythro-1-(Imidazol-4-yl)glycerol 3-phosphate <=> 3-(Imidazol-4-yl)-2-oxopropyl phosphate + H2O (R03457, EC 4.2.1.19). Catalysed by imidazoleglycerol-phosphate dehydratase: hisB (GKN94_06645).
Step 7: 3-(Imidazol-4-yl)-2-oxopropyl phosphate <=> L-Histidinol phosphate. L-Histidinol phosphate + 2-Oxoglutarate <=> 3-(Imidazol-4-yl)-2-oxopropyl phosphate + L-Glutamate (R03243, EC 2.6.1.9). Catalysed by histidinol-phosphate aminotransferase: hisC (GKN94_06650).
Step 8: L-Histidinol phosphate <=> L-Histidinol. Reaction R03013.
Step 9: L-Histidinol <=> L-Histidinal. L-Histidinol + NAD+ <=> L-Histidinal + NADH + H+ (R03012, EC 1.1.1.23). Catalysed by histidinol dehydrogenase: hisD (GKN94_06655).
Step 10: L-Histidinal <=> L-Histidine. L-Histidinal + H2O + NAD+ <=> L-Histidine + NADH + H+ (R01163, EC 1.1.1.23). Catalysed by histidinol dehydrogenase: hisD.

De novo purine biosynthesis, PRPP + glutamine => IMP (module M00048, complete in this genome):
Step 1: 5-Phospho-alpha-D-ribose 1-diphosphate + L-Glutamine <=> 5-Phosphoribosylamine. 5-Phosphoribosylamine + Diphosphate + L-Glutamate <=> L-Glutamine + 5-Phospho-alpha-D-ribose 1-diphosphate + H2O (R01072, EC 2.4.2.14). Catalysed by amidophosphoribosyltransferase: purF (GKN94_11980).
Step 2: 5-Phosphoribosylamine <=> 5'-Phosphoribosylglycinamide. ATP + 5-Phosphoribosylamine + Glycine <=> ADP + Orthophosphate + 5'-Phosphoribosylglycinamide (R04144, EC 6.3.4.13). Catalysed by phosphoribosylamine---glycine ligase: purD (GKN94_06615).
Step 3: 5'-Phosphoribosylglycinamide <=> 5'-Phosphoribosyl-N-formylglycinamide. Reaction R04325 or R06974.
Step 4: 5'-Phosphoribosyl-N-formylglycinamide <=> 2-(Formamido)-N1-(5'-phosphoribosyl)acetamidine. ATP + 5'-Phosphoribosyl-N-formylglycinamide + L-Glutamine + H2O <=> ADP + Orthophosphate + 2-(Formamido)-N1-(5'-phosphoribosyl)acetamidine + L-Glutamate (R04463, EC 6.3.5.3). Catalysed by phosphoribosylformylglycinamidine synthase subunit PurS: purS (GKN94_06640); phosphoribosylformylglycinamidine synthase subunit PurQ / glutaminase: purQ (GKN94_07755); phosphoribosylformylglycinamidine synthase subunit PurL: purL (GKN94_07760).
Step 5: 2-(Formamido)-N1-(5'-phosphoribosyl)acetamidine <=> Aminoimidazole ribotide. Reaction R04208.
Step 6: Aminoimidazole ribotide <=> 5-Carboxyamino-1-(5-phospho-D-ribosyl)imidazole. Reaction R07404.
Step 7: 5-Carboxyamino-1-(5-phospho-D-ribosyl)imidazole <=> 1-(5-Phospho-D-ribosyl)-5-amino-4-imidazolecarboxylate (R07405, EC 5.4.99.18). Catalysed by 5-(carboxyamino)imidazole ribonucleotide mutase: purE (GKN94_00800).
Step 8: 1-(5-Phospho-D-ribosyl)-5-amino-4-imidazolecarboxylate <=> 1-(5'-Phosphoribosyl)-5-amino-4-(N-succinocarboxamide)-imidazole. Reaction R04591.
Step 9: 1-(5'-Phosphoribosyl)-5-amino-4-(N-succinocarboxamide)-imidazole <=> 1-(5'-Phosphoribosyl)-5-amino-4-imidazolecarboxamide. 1-(5'-Phosphoribosyl)-5-amino-4-(N-succinocarboxamide)-imidazole <=> Fumarate + 1-(5'-Phosphoribosyl)-5-amino-4-imidazolecarboxamide (R04559, EC 4.3.2.2). Catalysed by adenylosuccinate lyase: GKN94_06625.
Step 10: 1-(5'-Phosphoribosyl)-5-amino-4-imidazolecarboxamide <=> 1-(5'-Phosphoribosyl)-5-formamido-4-imidazolecarboxamide. 10-Formyltetrahydrofolate + 1-(5'-Phosphoribosyl)-5-amino-4-imidazolecarboxamide <=> Tetrahydrofolate + 1-(5'-Phosphoribosyl)-5-formamido-4-imidazolecarboxamide (R04560, EC 2.1.2.3). Catalysed by phosphoribosylaminoimidazolecarboxamide formyltransferase / IMP cyclohydrolase: purH (GKN94_11970).
Step 11: 1-(5'-Phosphoribosyl)-5-formamido-4-imidazolecarboxamide <=> IMP. IMP + H2O <=> 1-(5'-Phosphoribosyl)-5-formamido-4-imidazolecarboxamide (R01127, EC 3.5.4.10). Catalysed by phosphoribosylaminoimidazolecarboxamide formyltransferase / IMP cyclohydrolase: purH.

Shikimate pathway, phosphoenolpyruvate + erythrose-4P => chorismate (module M00022, complete in this genome):
Step 1: Phosphoenolpyruvate + D-Erythrose 4-phosphate <=> 2-Dehydro-3-deoxy-D-arabino-heptonate 7-phosphate. Phosphoenolpyruvate + D-Erythrose 4-phosphate + H2O <=> 2-Dehydro-3-deoxy-D-arabino-heptonate 7-phosphate + Orthophosphate (R01826, EC 2.5.1.54). Catalysed by 3-deoxy-7-phosphoheptulonate synthase: GKN94_02175.
Step 2: 2-Dehydro-3-deoxy-D-arabino-heptonate 7-phosphate <=> 3-Dehydroquinate. 2-Dehydro-3-deoxy-D-arabino-heptonate 7-phosphate <=> 3-Dehydroquinate + Orthophosphate (R03083, EC 4.2.3.4). Catalysed by 3-dehydroquinate synthase: aroB (GKN94_06745).
Step 3: 3-Dehydroquinate <=> 3-Dehydroshikimate. Reaction R03084.
Step 4: 3-Dehydroshikimate <=> Shikimate. Shikimate + NADP+ <=> 3-Dehydroshikimate + NADPH + H+ (R02413, EC 1.1.1.25). Catalysed by shikimate dehydrogenase: aroE (GKN94_06760).
Step 5: Shikimate <=> Shikimate 3-phosphate. Reaction R02412.
Step 6: Shikimate 3-phosphate <=> 5-O-(1-Carboxyvinyl)-3-phosphoshikimate. Phosphoenolpyruvate + Shikimate 3-phosphate <=> Orthophosphate + 5-O-(1-Carboxyvinyl)-3-phosphoshikimate (R03460, EC 2.5.1.19). Catalysed by 3-phosphoshikimate 1-carboxyvinyltransferase: aroA (GKN94_06980).
Step 7: 5-O-(1-Carboxyvinyl)-3-phosphoshikimate <=> Chorismate. 5-O-(1-Carboxyvinyl)-3-phosphoshikimate <=> Chorismate + Orthophosphate (R01714, EC 4.2.3.5). Catalysed by chorismate synthase: aroC (GKN94_06755).

Methylcitrate cycle (module M00982, complete in this genome):
Step 1: Oxaloacetate + Propanoyl-CoA <=> 2-Methylcitrate. 2-Methylcitrate + CoA <=> Propanoyl-CoA + Oxaloacetate + H2O (R00931, EC 2.3.3.5). Catalysed by 2-methylcitrate synthase: GKN94_00470.
Step 2: 2-Methylcitrate <=> 2-Methyl-trans-aconitate. Reaction R11263.
Step 3: 2-Methyl-trans-aconitate <=> (Z)-But-2-ene-1,2,3-tricarboxylate. Reaction R11264.
Step 4: (Z)-But-2-ene-1,2,3-tricarboxylate <=> (2S,3R)-3-Hydroxybutane-1,2,3-tricarboxylate. (2S,3R)-3-Hydroxybutane-1,2,3-tricarboxylate <=> (Z)-But-2-ene-1,2,3-tricarboxylate + H2O (R04425, EC 4.2.1.99). Catalysed by aconitate hydratase A / 2-methylisocitrate dehydratase: acnA (GKN94_05005).
Step 5: (2S,3R)-3-Hydroxybutane-1,2,3-tricarboxylate <=> Succinate. (2S,3R)-3-Hydroxybutane-1,2,3-tricarboxylate <=> Pyruvate + Succinate (R00409, EC 4.1.3.30). Catalysed by methylisocitrate lyase: prpB (GKN94_10420).
Step 6: Succinate <=> Fumarate. Quinone + Succinate <=> Hydroquinone + Fumarate (R02164, EC 1.3.5.1). Catalysed by succinate dehydrogenase iron-sulfur subunit: sdhB (GKN94_05710), sdhB (GKN94_07505).
Step 7: Fumarate <=> (S)-Malate. Reaction R01082.
Step 8: (S)-Malate <=> Oxaloacetate. (S)-Malate + NAD+ <=> Oxaloacetate + NADH + H+ (R00342, EC 1.1.1.37). Catalysed by malate dehydrogenase: mdh (GKN94_05730).

Lysine biosynthesis, DAP aminotransferase pathway, aspartate => lysine (module M00527, complete in this genome):
Step 1: L-Aspartate <=> 4-Phospho-L-aspartate. Reaction R00480.
Step 2: 4-Phospho-L-aspartate <=> L-Aspartate 4-semialdehyde. Reaction R02291.
Step 3: L-Aspartate 4-semialdehyde <=> (2S,4S)-4-Hydroxy-2,3,4,5-tetrahydrodipicolinate. L-Aspartate 4-semialdehyde + Pyruvate <=> (2S,4S)-4-Hydroxy-2,3,4,5-tetrahydrodipicolinate + H2O (R10147, EC 4.3.3.7). Catalysed by 4-hydroxy-tetrahydrodipicolinate synthase: GKN94_02280.
Step 4: (2S,4S)-4-Hydroxy-2,3,4,5-tetrahydrodipicolinate <=> 2,3,4,5-Tetrahydrodipicolinate. Reaction R04198 or R04199.
Step 5: 2,3,4,5-Tetrahydrodipicolinate <=> LL-2,6-Diaminoheptanedioate. LL-2,6-Diaminoheptanedioate + 2-Oxoglutarate <=> 2,3,4,5-Tetrahydrodipicolinate + L-Glutamate + H2O (R07613, EC 2.6.1.83). Catalysed by LL-diaminopimelate aminotransferase: GKN94_06575.
Step 6: LL-2,6-Diaminoheptanedioate <=> meso-2,6-Diaminoheptanedioate (R02735, EC 5.1.1.7). Catalysed by diaminopimelate epimerase: GKN94_06580.
Step 7: meso-2,6-Diaminoheptanedioate <=> L-Lysine. meso-2,6-Diaminoheptanedioate <=> L-Lysine + CO2 (R00451, EC 4.1.1.20). Catalysed by diaminopimelate decarboxylase: lysA (GKN94_01345).

Ornithine biosynthesis, glutamate => ornithine (module M00028, complete in this genome):
Step 1: L-Glutamate <=> N-Acetyl-L-glutamate. Acetyl-CoA + L-Glutamate <=> CoA + N-Acetyl-L-glutamate (R00259, EC 2.3.1.1). Catalysed by glutamate N-acetyltransferase / amino-acid N-acetyltransferase: argJ (GKN94_01160).
Step 2: N-Acetyl-L-glutamate <=> N-Acetyl-L-glutamate 5-phosphate. ATP + N-Acetyl-L-glutamate <=> ADP + N-Acetyl-L-glutamate 5-phosphate (R02649, EC 2.7.2.8). Catalysed by acetylglutamate kinase: argB (GKN94_01155).
Step 3: N-Acetyl-L-glutamate 5-phosphate <=> N-Acetyl-L-glutamate 5-semialdehyde. N-Acetyl-L-glutamate 5-semialdehyde + Orthophosphate + NADP+ <=> N-Acetyl-L-glutamate 5-phosphate + NADPH + H+ (R03443, EC 1.2.1.38). Catalysed by N-acetyl-gamma-glutamyl-phosphate reductase: argC (GKN94_02795).
Step 4: N-Acetyl-L-glutamate 5-semialdehyde <=> N-Acetylornithine. Reaction R02283.
Step 5: N-Acetylornithine <=> L-Ornithine. N-Acetylornithine + L-Glutamate <=> L-Ornithine + N-Acetyl-L-glutamate (R02282, EC 2.3.1.35). Catalysed by glutamate N-acetyltransferase / amino-acid N-acetyltransferase: argJ.

Citrate cycle, first carbon oxidation, oxaloacetate => 2-oxoglutarate (module M00010, complete in this genome):
Step 1: Oxaloacetate + Acetyl-CoA <=> Citrate. Citrate + CoA <=> Acetyl-CoA + H2O + Oxaloacetate (R00351, EC 2.3.3.5). Catalysed by 2-methylcitrate synthase: GKN94_00470.
Step 2: Citrate <=> Isocitrate. Citrate <=> cis-Aconitate + H2O (R01325, EC 4.2.1.3). Catalysed by aconitate hydratase A / 2-methylisocitrate dehydratase: acnA. Then: Isocitrate <=> cis-Aconitate + H2O (R01900, EC 4.2.1.3). Catalysed by aconitate hydratase A / 2-methylisocitrate dehydratase: acnA. Alternatively: Citrate <=> Isocitrate (R01324, EC 4.2.1.3). Catalysed by aconitate hydratase A / 2-methylisocitrate dehydratase: acnA.
Step 3: Isocitrate <=> 2-Oxoglutarate. Reaction R01899 then R00268 or R00267 or R00709.

Citrate cycle, second carbon oxidation, 2-oxoglutarate => oxaloacetate (module M00011, complete in this genome):
Step 1: 2-Oxoglutarate + Enzyme N6-(lipoyl)lysine => [Dihydrolipoyllysine-residue succinyltransferase] S-succinyldihydrolipoyllysine. Reaction R00621 then R03316 or R01700.
Step 2: [Dihydrolipoyllysine-residue succinyltransferase] S-succinyldihydrolipoyllysine => Succinyl-CoA + Enzyme N6-(dihydrolipoyl)lysine. Reaction R02570.
Step 3: Enzyme N6-(dihydrolipoyl)lysine <=> Enzyme N6-(lipoyl)lysine. Enzyme N6-(dihydrolipoyl)lysine + NAD+ <=> Enzyme N6-(lipoyl)lysine + NADH + H+ (R07618, EC 1.8.1.4). Catalysed by dihydrolipoyl dehydrogenase: lpdA (GKN94_13955).
Step 4: Succinyl-CoA <=> Succinate. ATP + Succinate + CoA <=> ADP + Orthophosphate + Succinyl-CoA (R00405, EC 6.2.1.5). Catalysed by succinyl-CoA synthetase alpha subunit: sucD (GKN94_02000); succinyl-CoA synthetase beta subunit: sucC (GKN94_02005).
Step 5: Succinate <=> Fumarate. Reaction R02164 (sdhB), as in step 6 of module M00982.
Step 6: Fumarate <=> (S)-Malate. Reaction R01082.
Step 7: (S)-Malate <=> Oxaloacetate. Reaction R00342 (mdh), as in step 8 of module M00982.

Glycolysis, core module involving three-carbon compounds (module M00002, complete in this genome):
Step 1: Glycerone phosphate <=> D-Glyceraldehyde 3-phosphate. Reaction R01015.
Step 2: D-Glyceraldehyde 3-phosphate <=> 3-Phospho-D-glyceroyl phosphate. D-Glyceraldehyde 3-phosphate + Orthophosphate + NAD+ <=> 3-Phospho-D-glyceroyl phosphate + NADH + H+ (R01061, EC 1.2.1.12). Catalysed by glyceraldehyde 3-phosphate dehydrogenase (phosphorylating): gap (GKN94_11045).
Step 3: 3-Phospho-D-glyceroyl phosphate <=> 3-Phospho-D-glycerate. ATP + 3-Phospho-D-glycerate <=> ADP + 3-Phospho-D-glyceroyl phosphate (R01512, EC 2.7.2.3). Catalysed by phosphoglycerate kinase: pgk (GKN94_06595).
Step 4: 3-Phospho-D-glycerate <=> 2-Phospho-D-glycerate. 2-Phospho-D-glycerate <=> 3-Phospho-D-glycerate (R01518, EC 5.4.2.11). Catalysed by 2,3-bisphosphoglycerate-dependent phosphoglycerate mutase: GKN94_03030.
Step 5: 2-Phospho-D-glycerate <=> Phosphoenolpyruvate. Reaction R00658.
Step 6: Phosphoenolpyruvate <=> Pyruvate. ATP + Pyruvate <=> ADP + Phosphoenolpyruvate (R00200, EC 2.7.1.40). Catalysed by pyruvate kinase: pyk (GKN94_09640).

Lipoic acid biosynthesis, plants and bacteria, octanoyl-ACP => dihydrolipoyl-E2/H (module M00881, complete in this genome):
Step 1: Octanoyl-[acp] <=> [Lipoyl-carrier protein E2]-N6-octanoyl-L-lysine. Octanoyl-[acp] + Lipoyl-carrier protein E2 <=> [Lipoyl-carrier protein E2]-N6-octanoyl-L-lysine + Acyl-carrier protein (R12427, EC 2.3.1.181). Catalysed by lipoyl(octanoyl) transferase: lipB (GKN94_05590).
Step 2: [Lipoyl-carrier protein E2]-N6-octanoyl-L-lysine <=> Enzyme N6-(dihydrolipoyl)lysine. [Lipoyl-carrier protein E2]-N6-octanoyl-L-lysine + [Fe-S] cluster scaffold protein carrying a [4Fe-4S]2+ cluster + 2 S-Adenosyl-L-methionine + 2 Reduced [2Fe-2S] ferredoxin + 8 H+ <=> Enzyme N6-(dihydrolipoyl)lysine + [Fe-S] cluster scaffold protein + 2 Hydrogen sulfide + 4 Fe2+ + 2 L-Methionine + 2 5'-Deoxyadenosine + 2 Oxidized [2Fe-2S] ferredoxin (R12423, EC 2.8.1.8). Catalysed by lipoyl synthase: lipA (GKN94_12510).
Step 3: From the substrate of step 1: Octanoyl-[acp] <=> [Glycine cleavage system H]-N6-octanoyl-L-lysine. Octanoyl-[acp] + Glycine cleavage system H <=> [Glycine cleavage system H]-N6-octanoyl-L-lysine + Acyl-carrier protein (R12428, EC 2.3.1.181). Catalysed by lipoyl(octanoyl) transferase: lipB.
Step 4: [Glycine cleavage system H]-N6-octanoyl-L-lysine <=> Dihydrolipoylprotein. [Glycine cleavage system H]-N6-octanoyl-L-lysine + [Fe-S] cluster scaffold protein carrying a [4Fe-4S]2+ cluster + 2 S-Adenosyl-L-methionine + 2 Reduced [2Fe-2S] ferredoxin + 8 H+ <=> Dihydrolipoylprotein + [Fe-S] cluster scaffold protein + 2 Hydrogen sulfide + 4 Fe2+ + 2 L-Methionine + 2 5'-Deoxyadenosine + 2 Oxidized [2Fe-2S] ferredoxin (R12424, EC 2.8.1.8). Catalysed by lipoyl synthase: lipA.

Leucine biosynthesis, 2-oxoisovalerate => 2-oxoisocaproate (module M00432, complete in this genome):
Step 1: 3-Methyl-2-oxobutanoic acid + Acetyl-CoA <=> alpha-Isopropylmalate. Reaction R01213.
Step 2: alpha-Isopropylmalate => (2R,3S)-3-Isopropylmalate. alpha-Isopropylmalate <=> 2-Isopropylmaleate + H2O (R03968, EC 4.2.1.33). Catalysed by 3-isopropylmalate/(R)-2-methylmalate dehydratase large subunit: leuC (GKN94_10840); 3-isopropylmalate/(R)-2-methylmalate dehydratase small subunit: leuD (GKN94_10830). Then: (2R,3S)-3-Isopropylmalate <=> 2-Isopropylmaleate + H2O (R04001, EC 4.2.1.33). Catalysed by 3-isopropylmalate/(R)-2-methylmalate dehydratase large subunit: leuC; 3-isopropylmalate/(R)-2-methylmalate dehydratase small subunit: leuD.
Step 3: (2R,3S)-3-Isopropylmalate <=> 4-Methyl-2-oxopentanoate. (2R,3S)-3-Isopropylmalate + NAD+ <=> (2S)-2-Isopropyl-3-oxosuccinate + NADH + H+ (R04426, EC 1.1.1.85). Catalysed by 3-isopropylmalate dehydrogenase: leuB (GKN94_10825). Then: 4-Methyl-2-oxopentanoate + CO2 <=> (2S)-2-Isopropyl-3-oxosuccinate (R01652). Non-enzymatic.

Adenine ribonucleotide biosynthesis, IMP => ADP,ATP (module M00049, complete in this genome):
Step 1: IMP <=> N6-(1,2-Dicarboxyethyl)-AMP. Reaction R01135.
Step 2: N6-(1,2-Dicarboxyethyl)-AMP <=> AMP. N6-(1,2-Dicarboxyethyl)-AMP <=> Fumarate + AMP (R01083, EC 4.3.2.2). Catalysed by adenylosuccinate lyase: GKN94_06625.
Step 3: AMP => ADP. Reaction R00127 or R00333.
Step 4: ADP <=> ATP. ATP + NDP <=> ADP + Nucleoside triphosphate (R00331, EC 2.7.4.6). Catalysed by nucleoside-diphosphate kinase: GKN94_07600.

Heme biosynthesis, archaea, siroheme => heme (module M00847, complete in this genome):
Step 1: Siroheme <=> 12,18-Didecarboxysiroheme. Reaction R12000.
Step 2: 12,18-Didecarboxysiroheme <=> Fe-coproporphyrin III (R12001). Catalysed by Fe-coproporphyrin III synthase: GKN94_05835.
Step 3: Fe-coproporphyrin III <=> Heme. Fe-coproporphyrin III + 2 S-Adenosyl-L-methionine <=> Heme + 2 CO2 + 2 5'-Deoxyadenosine + 2 L-Methionine (R12002, EC 1.3.98.6). Catalysed by AdoMet-dependent heme synthase: GKN94_05840.

C5 isoprenoid biosynthesis, non-mevalonate pathway (module M00096, partly present):
Step 1: D-Glyceraldehyde 3-phosphate + Pyruvate <=> 1-Deoxy-D-xylulose 5-phosphate. Reaction R05636.
Step 2: 1-Deoxy-D-xylulose 5-phosphate <=> 2-C-Methyl-D-erythritol 4-phosphate. Reaction R05688.
Step 3: 2-C-Methyl-D-erythritol 4-phosphate <=> 4-(Cytidine 5'-diphospho)-2-C-methyl-D-erythritol. 2-C-Methyl-D-erythritol 4-phosphate + CTP <=> 4-(Cytidine 5'-diphospho)-2-C-methyl-D-erythritol + Diphosphate (R05633, EC 2.7.7.60). Catalysed by 2-C-methyl-D-erythritol 4-phosphate cytidylyltransferase / 2-C-methyl-D-erythritol 2,4-cyclodiphosphate synthase: ispD (GKN94_10255).
Step 4: 4-(Cytidine 5'-diphospho)-2-C-methyl-D-erythritol <=> 2-Phospho-4-(cytidine 5'-diphospho)-2-C-methyl-D-erythritol. 4-(Cytidine 5'-diphospho)-2-C-methyl-D-erythritol + ATP <=> 2-Phospho-4-(cytidine 5'-diphospho)-2-C-methyl-D-erythritol + ADP (R05634, EC 2.7.1.148). Catalysed by 4-diphosphocytidyl-2-C-methyl-D-erythritol kinase: ispE (GKN94_07180).
Step 5: 2-Phospho-4-(cytidine 5'-diphospho)-2-C-methyl-D-erythritol <=> 2-C-Methyl-D-erythritol 2,4-cyclodiphosphate. 2-Phospho-4-(cytidine 5'-diphospho)-2-C-methyl-D-erythritol <=> 2-C-Methyl-D-erythritol 2,4-cyclodiphosphate + CMP (R05637, EC 4.6.1.12). Catalysed by 2-C-methyl-D-erythritol 4-phosphate cytidylyltransferase / 2-C-methyl-D-erythritol 2,4-cyclodiphosphate synthase: ispD.
Step 6: 2-C-Methyl-D-erythritol 2,4-cyclodiphosphate <=> 1-Hydroxy-2-methyl-2-butenyl 4-diphosphate. 2-C-Methyl-D-erythritol 2,4-cyclodiphosphate + 2 Reduced ferredoxin <=> 1-Hydroxy-2-methyl-2-butenyl 4-diphosphate + H2O + 2 Oxidized ferredoxin (R08689, EC 1.17.7.1). Catalysed by (E)-4-hydroxy-3-methylbut-2-enyl-diphosphate synthase: ispG (GKN94_04820). Alternatively: 1-Hydroxy-2-methyl-2-butenyl 4-diphosphate + H2O + Oxidized flavodoxin <=> 2-C-Methyl-D-erythritol 2,4-cyclodiphosphate + Reduced flavodoxin (R10859, EC 1.17.7.3). Catalysed by (E)-4-hydroxy-3-methylbut-2-enyl-diphosphate synthase: ispG.
Step 7: 1-Hydroxy-2-methyl-2-butenyl 4-diphosphate <=> Isopentenyl diphosphate. 1-Hydroxy-2-methyl-2-butenyl 4-diphosphate + 2 Reduced ferredoxin + 2 H+ <=> Isopentenyl diphosphate + 2 Oxidized ferredoxin + H2O (R05884, EC 1.17.7.4). Catalysed by 4-hydroxy-3-methylbut-2-en-1-yl diphosphate reductase: ispH (GKN94_05130).
Step 8: Isopentenyl diphosphate <=> Dimethylallyl diphosphate. Reaction R01123.

De novo pyrimidine biosynthesis, glutamine (+ PRPP) => UMP (module M00051, partly present):
Step 1: L-Glutamine <=> Carbamoyl phosphate. 2 ATP + L-Glutamine + HCO3- + H2O <=> 2 ADP + Orthophosphate + L-Glutamate + Carbamoyl phosphate (R00575, EC 6.3.5.5). Catalysed by carbamoyl-phosphate synthase large subunit: carB (GKN94_09820); carbamoyl-phosphate synthase small subunit: carA (GKN94_09825).
Step 2: Carbamoyl phosphate <=> N-Carbamoyl-L-aspartate. Reaction R01397.
Step 3: N-Carbamoyl-L-aspartate <=> (S)-Dihydroorotate. (S)-Dihydroorotate + H2O <=> N-Carbamoyl-L-aspartate (R01993, EC 3.5.2.3). Catalysed by dihydroorotase: GKN94_08505.
Step 4: (S)-Dihydroorotate <=> Orotate. (S)-Dihydroorotate + Fumarate <=> Orotate + Succinate (R01867, EC 1.3.98.1). Catalysed by dihydroorotate dehydrogenase (fumarate): pyrD (GKN94_06415).
Step 5: Orotate + 5-Phospho-alpha-D-ribose 1-diphosphate <=> Orotidine 5'-phosphate. Orotidine 5'-phosphate + Diphosphate <=> Orotate + 5-Phospho-alpha-D-ribose 1-diphosphate (R01870, EC 2.4.2.10). Catalysed by orotate phosphoribosyltransferase: pyrE (GKN94_00025).
Step 6: Orotidine 5'-phosphate <=> UMP. Orotidine 5'-phosphate <=> UMP + CO2 (R00965, EC 4.1.1.23). Catalysed by orotidine-5'-phosphate decarboxylase: pyrF (GKN94_09770).

Pentose phosphate pathway (Pentose phosphate cycle) (module M00004, partly present):
Step 1: beta-D-Glucose 6-phosphate <=> D-Glucono-1,5-lactone 6-phosphate. beta-D-Glucose 6-phosphate + NAD+ <=> D-Glucono-1,5-lactone 6-phosphate + NADH + H+ (R10907, EC 1.1.1.388). Catalysed by NAD+ dependent glucose-6-phosphate dehydrogenase: GKN94_13395.
Step 2: D-Glucono-1,5-lactone 6-phosphate <=> 6-Phospho-D-gluconate. Reaction R02035.
Step 3: 6-Phospho-D-gluconate <=> D-Ribulose 5-phosphate. 6-Phospho-D-gluconate + NADP+ <=> D-Ribulose 5-phosphate + CO2 + NADPH + H+ (R01528, EC 1.1.1.44). Catalysed by 6-phosphogluconate dehydrogenase: gnd (GKN94_08075). Alternatively: 6-Phospho-D-gluconate + NAD+ <=> D-Ribulose 5-phosphate + CO2 + NADH + H+ (R10221, EC 1.1.1.343). Catalysed by 6-phosphogluconate dehydrogenase: gnd.
Step 4: D-Ribulose 5-phosphate <=> D-Xylulose 5-phosphate (R01529, EC 5.1.3.1). Catalysed by ribulose-phosphate 3-epimerase: rpe (GKN94_01105).
Step 5: From the product of step 3: D-Ribulose 5-phosphate <=> D-Ribose 5-phosphate. D-Ribose 5-phosphate <=> D-Ribulose 5-phosphate (R01056, EC 5.3.1.6). Catalysed by ribose 5-phosphate isomerase B: rpiB (GKN94_08050), rpiB (GKN94_14120).
Step 6: D-Ribose 5-phosphate + D-Xylulose 5-phosphate <=> Sedoheptulose 7-phosphate + D-Glyceraldehyde 3-phosphate. Reaction R01641.
Step 7: Sedoheptulose 7-phosphate + D-Glyceraldehyde 3-phosphate <=> D-Erythrose 4-phosphate + D-Fructose 6-phosphate. Reaction R08575.
Step 8: D-Erythrose 4-phosphate + D-Xylulose 5-phosphate <=> D-Fructose 6-phosphate + D-Glyceraldehyde 3-phosphate. Reaction R01067.
Step 9: D-Fructose 6-phosphate <=> alpha-D-Glucose 6-phosphate. Reaction R13199.
